One subsystem of AGORA2 Streptococcus salivarius PS4, a genome-scale metabolic model of Streptococcus salivarius PS4, version 2.01: 6 reactions and 8 genes.

reaction | equation | compartment | EC | gene rule | PMID
D-Glutamate hydro-lyase (cyclizing) | D-Glutamate ⇌ 5-Oxo-D-proline + H2O | cytosol | - | PS4_RS07075 or WP_002888990.1 | -
glutamate racemase | D-Glutamate ⇌ L-glutamate | cytosol | 5.1.1.3 | 1157946.4.734.peg | -
L-Alanine Transaminase | 2-Oxoglutarate + L-alanine ⇌ L-glutamate + Pyruvate | cytosol | 2.6.1.2 | 1157946.4.52.peg | -
ATP:L-glutamate 1-phosphotransferase | ATP + L-glutamate + H+ ⇌ ADP + L-Glutamyl 1-phosphate | cytosol | - | PS4_RS08405 or WP_002889324.1 | -
Glutamine Synthetase | ATP + L-glutamate + Ammonium → ADP + L-glutamine + H+ + phosphate | cytosol | 6.3.1.2 | 1157946.4.1658_18.peg | -
glutamate dehydrogenase (NADP) | L-glutamate + H2O + NADP+ ⇌ 2-Oxoglutarate + H+ + NADPH + Ammonium | cytosol | 1.4.1.4 | 1157946.4.1157_8.peg | -

Subsystem: Glutamate metabolism